A KEGG organism pathway
Organism: Sphingobacterium sp. ML3W (Prokaryotes > Bacteria > Bacteroidota > Sphingobacterium)
Derived from the reference map by orthology, which does not show that the pathway is active here.

## Reactions
Succinate + Quinone => Fumarate + Hydroquinone. Quinone + Succinate <=> Hydroquinone + Fumarate (R02164, EC 1.3.5.1). Catalysed by succinate dehydrogenase flavoprotein subunit: sdhA (KO02_02595); succinate dehydrogenase iron-sulfur subunit: KO02_02590, KO02_08195; succinate dehydrogenase cytochrome b subunit: KO02_02600.
Ubiquinone + NADH + H+ => Ubiquinol + NAD+. Ubiquinone + NADH + H+ + 4 H+ <=> Ubiquinol + NAD+ + 4 H+ (R11945, EC 7.1.1.2). Catalysed by NADH-quinone oxidoreductase subunit A: KO02_03875, KO02_23225; NADH-quinone oxidoreductase subunit B: KO02_03880, KO02_23220; NADH-quinone oxidoreductase subunit C: KO02_11845, KO02_23215; NADH-quinone oxidoreductase subunit D: KO02_11850, KO02_23210; NADH-quinone oxidoreductase subunit E: KO02_23205; NADH-quinone oxidoreductase subunit F: KO02_23200; NADH-quinone oxidoreductase subunit G: KO02_23195; NADH-quinone oxidoreductase subunit H: KO02_19620, KO02_23190; NADH-quinone oxidoreductase subunit I: KO02_19625, KO02_23185; NADH-quinone oxidoreductase subunit J: KO02_23180; NADH-quinone oxidoreductase subunit K: KO02_19635, KO02_23175; NADH-quinone oxidoreductase subunit L: KO02_19640, KO02_23170; NADH-quinone oxidoreductase subunit M: KO02_19645, KO02_23165; NADH-quinone oxidoreductase subunit N: KO02_23160; NAD(P)H-quinone oxidoreductase subunit 6: KO02_19630.

## Other genes on the map
KO02_14825: NADH dehydrogenase [K03885; EC 1.6.5.9]
KO02_03420: polyprenyltransferase [K02257; EC 2.5.1.141]
KO02_03435: caa(3)-type oxidase [K02277; EC 7.1.1.9]
KO02_03425: cytochrome C oxidase subunit III [K02276; EC 7.1.1.9]
KO02_03430: cytochrome oxidase subunit III [K02276; EC 7.1.1.9]
KO02_03410: cytochrome C oxidase [K02274; EC 7.1.1.9]
KO02_03405: heme transporter CcmD [K02275; EC 7.1.1.9]
KO02_03415: cytochrome oxidase assembly protein [K02259; EC 1.17.99.9]
KO02_05430: bifunctional cbb3-type cytochrome c oxidase subunit I/II [K15862; EC 7.1.1.9]
KO02_05440: cytochrome C [K00406]
KO02_15785: cytochrome BD ubiquinol oxidase subunit I [K00425; EC 7.1.1.7]
KO02_15790: cytochrome D ubiquinol oxidase subunit II [K00426; EC 7.1.1.7]
KO02_09545: hypothetical protein [K08738]
KO02_16975: Crp/Fnr family transcriptional regulator [K08738]
KO02_19045: ATP F0F1 synthase subunit alpha [K02111; EC 7.1.2.2, 7.2.2.1]
KO02_20280: ATP synthase subunit beta [K02112; EC 7.1.2.2, 7.2.2.1]
KO02_19040: ATP F0F1 synthase subunit gamma [K02115]
KO02_19050: ATPase [K02113]
KO02_20285: ATP synthase subunit epsilon [K02114]
KO02_19065: ATP synthase F0 subunit A [K02108]
KO02_19055: ATP F0F1 synthase subunit B [K02109]
KO02_19060: ATP synthase subunit C [K02110]
KO02_05020: inorganic pyrophosphatase [K01507; EC 3.6.1.1]
KO02_14790: polyphosphate kinase [K00937; EC 2.7.4.1]
KO02_17060: polyphosphate kinase [K00937; EC 2.7.4.1]
KO02_07190: polyphosphate kinase [K22468; EC 2.7.4.34]

This pathway is Oxidative phosphorylation - Sphingobacterium sp. ML3W.
KEGG pathway sht00190
Class: Metabolism > Energy metabolism

## Modules complete in this genome
NADH:quinone oxidoreductase, prokaryotes (M00144)
Cytochrome c oxidase, prokaryotes (M00155)
F-type ATPase, prokaryotes and chloroplasts (M00157)
